Citric acid cycle in Acinetobacter baumannii NIPH 290
Subsystem of AGORA2 Acinetobacter baumannii NIPH 290, a genome-scale metabolic model of Acinetobacter baumannii NIPH 290, version 2.01. It holds 21 reactions and 23 genes.

1. succinate dehyrdogenase, EC 1.3.99.1
   FADH2 + Ubiquinone-8 ⇌ FAD + Ubiquinol-8  (cytosol)
   Genes: (F914_RS09425 and F914_RS09430) or F914_RS09415 or F914_RS09420

2. 3-Carboxy-1-hydroxypropyl-ThPP:lipoamide, EC 1.2.4.2
   3-Carboxy-1-hydroxypropyl-ThPP + lipoamide ⇌ S-Succinyldihydrolipoamide + Thiamine diphosphate  (cytosol)
   Genes: 1217631.3.839_11.peg or 1217631.3.840_12.peg or 1217631.3.841_13.peg

3. 2-oxoglutarate dehydrogenase, EC 1.2.4.2
   2-Oxoglutarate + H+ + Thiamine diphosphate → 3-Carboxy-1-hydroxypropyl-ThPP + CO2  (cytosol)
   Genes: 1217631.3.839_11.peg or 1217631.3.840_12.peg or 1217631.3.841_13.peg

4. aconitase (half-reaction A, Citrate hydro-lyase), EC 4.2.1.3
   Citrate ⇌ cis-Aconitate + H2O  (cytosol)
   Genes: F914_RS12885 or (F914_RS12885 and F914_RS20855)

5. aconitase (half-reaction B, Isocitrate hydro-lyase), EC 4.2.1.3
   cis-Aconitate + H2O ⇌ Isocitrate  (cytosol)
   Genes: F914_RS12885 or (F914_RS20855 and F914_RS12885)

6. Isocitrate Dehydrogenase (NADP), EC 1.1.1.42
   Isocitrate + NADP+ → 2-Oxoglutarate + CO2 + NADPH  (cytosol)
   Genes: 1217631.3.1040_10.peg or 1217631.3.1040_10.peg or 1217631.3.1042_7.peg

7. Isocitrate lyase, EC 4.1.3.1
   Isocitrate → glyoxylate + Succinate  (cytosol)
   Genes: 1217631.3.2658_41.peg

8. succinate dehydrogenase
   FAD + Succinate → FADH2 + Fumarate  (cytosol)

9. fumarate reductase, EC 1.3.99.1
   Fumarate + Ubiquinol-8 → Ubiquinone-8 + Succinate  (cytosol)

10. succinate dehydrogenase (irreversible), EC 1.3.5.2
   Ubiquinone-8 + Succinate → Fumarate + Ubiquinol-8  (cytosol)
   Genes: 1217631.3.834_29.peg or 1217631.3.835_33.peg

11. Fumarase, EC 4.2.1.2
   Fumarate + H2O ⇌ L-malate  (cytosol)
   Genes: 1217631.3.1672_36.peg or 1217631.3.3235_34.peg

12. (S)-Malate:FAD oxidoreductase, irreversible
   FAD + L-malate → FADH2 + Oxaloacetate  (cytosol)
   Genes: F914_RS18680

13. citrate synthase, EC 2.3.3.1, 2.3.3.16, 2.3.3.3
   Acetyl-CoA + H2O + Oxaloacetate → Citrate + CoA + H+  (cytosol)

14. Oxaloacetate synthase, reversible, EC 2.3.3.1, 2.3.3.3, 4.1.3.7
   Citrate + CoA + H+ ⇌ Acetyl-CoA + H2O + Oxaloacetate  (cytosol)
   Genes: 1217631.3.833.peg

15. Malate Dehydrogenase, EC 1.1.1.299, 1.1.1.37
   L-malate + NAD+ ⇌ H+ + NADH + Oxaloacetate  (cytosol)
   Genes: 1217631.3.457_38.peg

16. Malate dehydrogenase (ubiquinone 8 as acceptor), EC 1.1.5.4
   L-malate + Ubiquinone-8 → Oxaloacetate + Ubiquinol-8  (cytosol)
   Genes: 1217631.3.2743_40.peg

17. Malate dehydrogenase (menaquinone 8 as acceptor), EC 1.1.5.4
   L-malate + Menaquinone 8 → Menaquinol 8 + Oxaloacetate  (cytosol)
   Genes: 1217631.3.2743_40.peg

18. malic enzyme (NAD), EC 1.1.1.38
   L-malate + NAD+ → CO2 + NADH + Pyruvate  (cytosol)
   Genes: F914_RS22985

19. succinate dehydrogenase (irreversible) (menaquinone8)
   Menaquinone 8 + Succinate → Fumarate + Menaquinol 8  (cytosol)
   Genes: 1217631.3.834_29.peg or 1217631.3.835_33.peg

20. succinyl-CoA synthetase (ADP-forming), EC 6.2.1.5
   ATP + CoA + Succinate ⇌ ADP + phosphate + Succinyl-CoA  (cytosol)
   Genes: 1217631.3.842_21.peg or 1217631.3.843_20.peg

21. succinyl-CoA:enzyme N6-(dihydrolipoyl)lysine S-succinyltransferase, irreversible
   dihydrolipoamide + Succinyl-CoA → S-Succinyldihydrolipoamide + CoA  (cytosol)
   Genes: 1217631.3.839_11.peg or 1217631.3.840_12.peg or 1217631.3.841_13.peg

Genes: 1217631.3.839_11.peg, 1217631.3.840_12.peg, 1217631.3.841_13.peg, F914_RS12885, F914_RS20855, 1217631.3.1672_36.peg, 1217631.3.3235_34.peg, 1217631.3.1040_10.peg, 1217631.3.1042_7.peg, 1217631.3.2658_41.peg, F914_RS18680, 1217631.3.457_38.peg, 1217631.3.2743_40.peg, F914_RS22985, 1217631.3.833.peg, F914_RS09425, F914_RS09430, F914_RS09415, F914_RS09420, 1217631.3.834_29.peg, 1217631.3.835_33.peg, 1217631.3.842_21.peg, 1217631.3.843_20.peg